# Sulfur metabolism - Flavobacterium psychrophilum FPG3
KEGG pathway fpo00920
Organism: Flavobacterium psychrophilum FPG3 (Prokaryotes > Bacteria > Bacteroidota > Flavobacterium)
The steps and any description are KEGG's general ones. This genome's genes are matched to them by orthology.
Only part of this genome's gene assignments is listed here.
Class: Metabolism > Energy metabolism

## Reactions
  L-Serine => O-Acetyl-L-serine. L-Serine + Acetyl-CoA <=> O-Acetyl-L-serine + CoA (R00586, EC 2.3.1.30). Catalysed by serine O-acetyltransferase: FPG3_03215, FPG3_03240.
